One subsystem of 1848903.5 (emmamglass/ProbioticsAndWomensHealth), a genome-scale metabolic model of Capnocytophaga canis: 43 reactions and 16 genes.
The model file names no subsystems; reactions are grouped by the subsystem or pathway that their identifiers have in BiGG, VMH, KEGG or MetaCyc, so a group may be only a fragment of its pathway.
The model names genes by KEGG entries, such as pola:BXQ17_06285. These are probably homologs, not this organism's own genes.

reaction | equation | compartment | EC | gene rule | PMID
(3R)-3-Hydroxypalmitoyl-[acyl-carrier-protein]:NADP+ oxidoreductase | R-3-hydroxypalmitoyl-acyl-carrierprotein- + NADP + 2 H+ <-> NADPH + 3-oxohexadecanoyl-acp | cytosol | 1.1.1.100, 2.3.1.85, 2.3.1.86 | pola:BXQ17_06285 or caph:CGC49_02345 | -
3-oxoacyl-[acyl-carrier-protein] synthase | Myristoyl-ACP + Malonyl-acyl-carrierprotein- <-> 3-oxohexadecanoyl-acp + CO2 + ACP | cytosol | 2.3.1.179, 2.3.1.180, 2.3.1.41 | capq:CGC52_07670 or caph:CGC49_03205 | -
3-oxo-hexanoyl-[acyl-carrier protein] synthase | Butyryl-ACP + Malonyl-acyl-carrierprotein- <-> 3-Oxohexanoyl-[acp] + ACP + CO2 | cytosol | 2.3.1.179, 2.3.1.180, 2.3.1.41 | capq:CGC52_07670 or caph:CGC49_03205 | -
3-Hydroxyhexanoyl-[Acyl-Carrier Protein] Reductase | D-3-Hydroxyhexanoyl-[acp] + NADP <-> NADPH + 3-Oxohexanoyl-[acp] | cytosol | 1.1.1.100, 2.3.1.85, 2.3.1.86 | pola:BXQ17_06285 or caph:CGC49_02345 | -
3-oxo-decanoyl-[acyl-carrier protein] synthase | Octanoyl-ACP + Malonyl-acyl-carrierprotein- <-> 3-oxodecanoyl-acp + CO2 + ACP | cytosol | 2.3.1.179, 2.3.1.180, 2.3.1.41 | capq:CGC52_07670 or caph:CGC49_03205 | -
(3R)-3-Hydroxydecanoyl-[acyl-carrier-protein]:NADP+ oxidoreductase | (R)-3-Hydroxydecanoyl-[acyl-carrier protein] + NADP <-> NADPH + H+ + 3-oxodecanoyl-acp | cytosol | 1.1.1.100, 2.3.1.85, 2.3.1.86 | pola:BXQ17_06285 or caph:CGC49_02345 | -
Beta-Ketoacyl-Acp Synthetase | Dodecanoyl-ACP + Malonyl-acyl-carrierprotein- <-> 3-oxotetradecanoyl-acp + CO2 + ACP | cytosol | 2.3.1.179, 2.3.1.180, 2.3.1.41 | capq:CGC52_07670 or caph:CGC49_03205 | -
3-Oxo-Meristoyl-[Acyl-Carrier Protein] Reductase | HMA + NADP <-> NADPH + 3-oxotetradecanoyl-acp | cytosol | 1.1.1.100, 2.3.1.85, 2.3.1.86 | pola:BXQ17_06285 or caph:CGC49_02345 | -
3-oxo-octanoyl-[acyl-carrier protein] synthase | Hexanoyl-ACP + H+ + Malonyl-acyl-carrierprotein- <-> 3-oxooctanoyl-acp + CO2 + ACP | cytosol | 2.3.1.179, 2.3.1.180, 2.3.1.41 | capq:CGC52_07670 or caph:CGC49_03205 | -
(3R)-3-Hydroxyoctanoyl-[acyl-carrier-protein]:NADP+ oxidoreductase | (R)-3-Hydroxyoctanoyl-[acyl-carrier protein] + NADP <-> NADPH + H+ + 3-oxooctanoyl-acp | cytosol | 1.1.1.100, 2.3.1.85, 2.3.1.86 | pola:BXQ17_06285 or caph:CGC49_02345 | -
Acetoacetyl-[Acyl-Carrier Protein] Synthase | Acetyl-ACP + Malonyl-acyl-carrierprotein- <-> Acetoacetyl-ACP + CO2 + ACP | cytosol | 2.3.1.179, 2.3.1.180, 2.3.1.41 | capq:CGC52_07670 or caph:CGC49_03205 | -
(3R)-3-Hydroxybutanoyl-[acyl-carrier protein]:NADP+ oxidoreductase | (R)-3-Hydroxybutanoyl-[acyl-carrier protein] + NADP <-> NADPH + Acetoacetyl-ACP | cytosol | 1.1.1.100, 2.3.1.85, 2.3.1.86 | pola:BXQ17_06285 or caph:CGC49_02345 | -
3-oxo-dodecanoyl-[acyl-carrier protein] synthase | Decanoyl-ACP + Malonyl-acyl-carrierprotein- <-> 3-oxododecanoyl-acp + CO2 + ACP | cytosol | 2.3.1.179, 2.3.1.180, 2.3.1.41 | capq:CGC52_07670 or caph:CGC49_03205 | -
3-Oxo-Dodecanoyl-[Acyl-Carrier Protein] Reductase | D-3-Hydroxydodecanoyl-[acp] + NADP <-> NADPH + 3-oxododecanoyl-acp | cytosol | 1.1.1.100, 2.3.1.85, 2.3.1.86 | pola:BXQ17_06285 or caph:CGC49_02345 | -
3-Oxoacyl-[Acyl-Carrier-Protein] Synthase Homolog | hexadecanoyl-acp + H+ + Malonyl-acyl-carrierprotein- <-> 3-Oxostearoyl-[acp] + CO2 + ACP | cytosol | 2.3.1.-, 2.3.1.179, 2.3.1.41 | capq:CGC52_07670 or caph:CGC49_03205 | -
FabD | H+ + Malonyl-CoA + ACP <-> CoA + Malonyl-acyl-carrierprotein- | cytosol | 2.3.1.39, 2.3.1.85, 2.3.1.86 | caph:CGC49_03595 | -
Fatty-Acyl-Acp Hydrolase (N-C8:0) | H2O + Octanoyl-ACP <-> octanoate + H+ + ACP | cytosol | 3.1.2.-, 3.1.2.14 | caph:CGC49_06660 | -
Fatty-Acyl-Acp Hydrolase (N-C10:0) | H2O + Decanoyl-ACP <-> Decanoate + H+ + ACP | cytosol | 3.1.2.-, 3.1.2.14 | caph:CGC49_06660 | -
3.1.2.21-RXN | H2O + Dodecanoyl-ACP <-> ddca + H+ + ACP | cytosol | 3.1.2.14, 3.1.2.21 | caph:CGC49_06660 | -
acetyl-CoA:[acyl-carrier-protein] S-acetyltransferase | Acetyl-CoA + ACP <-> CoA + Acetyl-ACP | cytosol | 2.3.1.179, 2.3.1.180, 2.3.1.38 | - | -
ACCOACr | Acetyl-CoA + ATP + H2CO3 -> Malonyl-CoA + ADP + Phosphate + H+ | cytosol | 6.4.1.2 | caph:CGC49_02385 or caph:CGC49_09660 or caph:CGC49_07645 or capq:CGC52_02330 | -
Acyl-Coenzyme A Ligase | Palmitate + ATP + CoA -> Palmitoyl-CoA + PPi + AMP + H+ | cytosol | 6.2.1.3 | caph:CGC49_01230 or caph:CGC49_10870 or bgm:CAL15_20670 | -
C-acyltransferase(decarboxylating, oxoacyl- and enoyl-reducing) | NAD + Myristoyl-ACP <-> (2E)-Tetradecenoyl-[acp] + NADH + 2 H+ | cytosol | 1.3.1.9, 2.3.1.86 | caph:CGC49_08515 or caph:CGC49_05280 | -
C-acyltransferase(decarboxylating, oxoacyl- and enoyl-reducing and | NADP + Myristoyl-ACP <-> NADPH + 2 H+ + (2E)-Tetradecenoyl-[acp] | cytosol | 1.3.1.10, 2.3.1.85 | caph:CGC49_08515 | -
Fatty-Acid Synthase | HMA <-> H2O + (2E)-Tetradecenoyl-[acp] | cytosol | 2.3.1.85, 2.3.1.86, 4.2.1.59 | capq:CGC52_00580 | -
Fatty-Acid Synthase | (R)-3-Hydroxyoctanoyl-[acyl-carrier protein] <-> H2O + (2E)-Octenoyl-[acp] | cytosol | 2.3.1.85, 2.3.1.86, 4.2.1.58 | capq:CGC52_00580 | -
Enoyl-[Acyl-Carrier-Protein] Reductase (Nadph) (N-C8:0) | (2E)-Octenoyl-[acp] + NADPH + H+ <-> NADP + Octanoyl-ACP | cytosol | 1.3.1.10, 1.3.1.39, 2.3.1.85 | caph:CGC49_08515 | -
Trans Oct-2-Enoyl-[Acp] Reductase | NAD + Octanoyl-ACP <-> NADH + H+ + (2E)-Octenoyl-[acp] | cytosol | 1.3.1.9, 2.3.1.86 | caph:CGC49_08515 or caph:CGC49_05280 | -
Fatty-Acid Synthase | D-3-Hydroxyhexanoyl-[acp] <-> H2O + (2E)-Hexenoyl-[acp] | cytosol | 2.3.1.85, 2.3.1.86, 4.2.1.58 | capq:CGC52_00580 | -
Enoyl-[Acyl-Carrier-Protein] Reductase (Nadph) (N-C6:0) | (2E)-Hexenoyl-[acp] + NADPH + H+ <-> NADP + Hexanoyl-ACP | cytosol | 1.3.1.10, 1.3.1.39, 2.3.1.85 | caph:CGC49_08515 | -
Trans Hex-2-Enoyl-[Acp]-Reductase | NAD + Hexanoyl-ACP <-> NADH + H+ + (2E)-Hexenoyl-[acp] | cytosol | 1.3.1.9, 2.3.1.86 | caph:CGC49_08515 or caph:CGC49_05280 | -
Fatty-Acid Synthase | (R)-3-Hydroxydecanoyl-[acyl-carrier protein] <-> H2O + H+ + (2E)-Decenoyl-[acp] | cytosol | 2.3.1.85, 2.3.1.86, 4.2.1.58 | capq:CGC52_00580 | -
2enoyl-acp reductase (c10:0) | NAD + Decanoyl-ACP <-> (2E)-Decenoyl-[acp] + NADH + 2 H+ | cytosol | 1.3.1.9, 2.3.1.86 | caph:CGC49_08515 or caph:CGC49_05280 | -
Enoyl-[Acyl-Carrier-Protein] Reductase (Nadph) (N-C10:0) | NADPH + 2 H+ + (2E)-Decenoyl-[acp] <-> NADP + Decanoyl-ACP | cytosol | 1.3.1.10, 2.3.1.85 | caph:CGC49_08515 | -
Crotonoyl-[Acyl-Carrier-Protein] Hydratase | (R)-3-Hydroxybutanoyl-[acyl-carrier protein] <-> H2O + But-2-enoyl-[acyl-carrier protein] | cytosol | 4.2.1.58 | capq:CGC52_00580 | -
2enoyl-acp reductase (c4:0) | NAD + Butyryl-ACP <-> But-2-enoyl-[acyl-carrier protein] + NADH + 2 H+ | cytosol | 1.3.1.9, 2.3.1.86 | caph:CGC49_08515 or caph:CGC49_05280 | -
Enoyl-[Acyl-Carrier-Protein] Reductase (Nadph) (N-C4:0) | NADPH + 2 H+ + But-2-enoyl-[acyl-carrier protein] <-> NADP + Butyryl-ACP | cytosol | 1.3.1.10 | caph:CGC49_08515 | -
Fatty-Acid Synthase | D-3-Hydroxydodecanoyl-[acp] <-> H2O + (2E)-Dodecenoyl-[acp] | cytosol | 2.3.1.85, 2.3.1.86, 4.2.1.58 | capq:CGC52_00580 | -
Trans Dodec-2-Enoyl-[Acp] Reductase | NAD + Dodecanoyl-ACP <-> (2E)-Dodecenoyl-[acp] + NADH + 2 H+ | cytosol | 1.3.1.9, 2.3.1.86 | caph:CGC49_08515 or caph:CGC49_05280 | -
Enoyl-[Acyl-Carrier-Protein] Reductase (Nadph) (N-C12:0) | NADPH + 2 H+ + (2E)-Dodecenoyl-[acp] <-> NADP + Dodecanoyl-ACP | cytosol | 1.3.1.10, 1.3.1.39, 2.3.1.85 | caph:CGC49_08515 | -
Fatty-Acid Synthase | 2 H+ + R-3-hydroxypalmitoyl-acyl-carrierprotein- <-> H2O + (2E)-Hexadecenoyl-[acp] | cytosol | 2.3.1.85, 2.3.1.86, 4.2.1.61 | capq:CGC52_00580 | -
Hexadecanoyl-[Acyl-Carrier Protein:Malonyl-Coa | (2E)-Hexadecenoyl-[acp] + NADPH + H+ <-> NADP + hexadecanoyl-acp | cytosol | 1.3.1.10, 2.3.1.85 | caph:CGC49_08515 | -
2enoyl-acp reductase (c16:0) | NAD + hexadecanoyl-acp <-> NADH + H+ + (2E)-Hexadecenoyl-[acp] | cytosol | 1.3.1.9, 2.3.1.86 | caph:CGC49_08515 or caph:CGC49_05280 | -

Subsystem: Fatty acid biosynthesis